Lactobacillus plantarum strain RI-509 (Tjmoutinho/Lactobacillus): Valine, leucine and isoleucine degradation
Organism: Lactiplantibacillus plantarum
3 reactions and 1 gene.
The model file names no subsystems; reactions are grouped by the subsystem or pathway that their identifiers have in BiGG, VMH, KEGG or MetaCyc, so a group may be only a fragment of its pathway.

reaction | equation | compartment | EC | gene rule | PMID
rxn01575_c: L-Isoleucine:2-oxoglutarate aminotransferase | 2-Oxoglutarate + L-Isoleucine ⇌ L-Glutamate + 3MOP | cytosol | 2.6.1.42 | 1590_._380_._peg_._1968 | -
rxn00903_c: L-Valine:2-oxoglutarate aminotransferase | 2-Oxoglutarate + L-Valine ⇌ L-Glutamate + 3-Methyl-2-oxobutanoate | cytosol | 2.6.1.42, 2.6.1.6 | 1590_._380_._peg_._1968 | -
rxn00806_c: L-Leucine:2-oxoglutarate aminotransferase | 2-Oxoglutarate + L-Leucine ⇌ L-Glutamate + 4MOP | cytosol | 2.6.1.42, 2.6.1.6, 2.6.1.67 | 1590_._380_._peg_._1968 | -